Shewanella_putrefaciens_CN-32_SEED_model (yw595/SEED): NAD and NADP cofactor biosynthesis global
Organism: Shewanella putrefaciens
10 reactions and 12 genes.

1. ADPribose ribophosphohydrolase (rxn00775), EC 3.6.1.13
   H2O + ADPribose -> AMP + ribose-5-phosphate  (cytosol)
   Genes: peg.695

2. N-Ribosylnicotinamide:orthophosphate ribosyltransferase (rxn01646), EC 2.4.2.1
   Phosphate + N-Ribosylnicotinamide <-> Nicotinamide + Ribose 1-phosphate  (cytosol)
   Genes: (peg.1510) or (peg.2602) or (peg.3220)

3. Nicotinamide-nucleotide:pyrophosphate (rxn00941), EC 2.4.2.12
   PPi + Nicotinamide ribonucleotide <-> H+ + PRPP + Nicotinamide  (cytosol)
   Genes: peg.2135

4. Nicotinate-nucleotide:pyrophosphate phosphoribosyltransferase (rxn02402), EC 2.4.2.19
   2 H+ + PRPP + Quinolinate -> CO2 + PPi + Nicotinate ribonucleotide  (cytosol)
   Genes: peg.3155

5. ATP:nicotinamide-nucleotide adenylyltransferase (rxn02155), EC 2.7.7.18
   ATP + Nicotinate ribonucleotide <-> PPi + Deamido-NAD  (cytosol)
   Genes: peg.2649

6. Deamino-NAD+:ammonia ligase (AMP-forming) (rxn00138), EC 6.3.1.5, 6.3.5.1
   ATP + NH3 + Deamido-NAD -> NAD + PPi + AMP  (cytosol)
   Genes: peg.2102

7. L-aspartate oxidase (rxn00338), EC 1.4.3.16
   O2 + L-Aspartate -> H2O2 + H+ + Iminoaspartate  (cytosol)
   Genes: peg.1037

8. quinolinate synthase (rxn02988), EC 2.5.1.72
   Glycerone-phosphate + Iminoaspartate -> 2 H2O + Phosphate + H+ + Quinolinate  (cytosol)
   Genes: peg.1733

9. ATP:NAD+ 2'-phosphotransferase (rxn00077), EC 2.7.1.23
   ATP + NAD <-> NADP + ADP  (cytosol)
   Genes: peg.1151

10. L-tryptophan:oxygen 2,3-oxidoreductase (decyclizing) (rxn00478), EC 1.13.11.11
   O2 + L-Tryptophan -> N-Formylkynurenine  (cytosol)
   Genes: peg.357

Genes: peg.695, peg.1733, peg.2649, peg.1510, peg.2602, peg.3220, peg.3155, peg.2102, peg.1037, peg.1151, peg.2135, peg.357